L-leucine degradation IV (Stickland reaction) in Enterococcus faecalis
Subsystem of KB1 (AGStecher/OMM12-Resource), a genome-scale metabolic model of Enterococcus faecalis. It holds 3 reactions and 1 gene.

1. L-Leucine:2-oxoglutarate aminotransferase, EC 2.6.1.42
   2-Oxoglutarate + L-Leucine <-> L-Glutamate + 4MOP  (cytosol)
   Genes: QQR12397_1

2. L-Valine:2-oxoglutarate aminotransferase, EC 2.6.1.42
   2-Oxoglutarate + L-Valine <-> L-Glutamate + 3-Methyl-2-oxobutanoate  (cytosol)
   Genes: QQR12397_1

3. L-Isoleucine:2-oxoglutarate aminotransferase, EC 2.6.1.42
   2-Oxoglutarate + L-Isoleucine <-> L-Glutamate + 3MOP  (cytosol)
   Genes: QQR12397_1